AGORA2 Streptococcus agalactiae MRI Z1 212: Vitamin A metabolism
Organism: Streptococcus agalactiae MRI Z1 212
4 reactions and 6 genes.

reaction | equation | compartment | EC | gene rule | PMID
RDH1: Retinol Dehydrogenase (All-Trans) | Nicotinamide adenine dinucleotide + All-trans-Retinol <=> proton + Nicotinamide adenine dinucleotide - reduced + All-trans-Retinal | cytosol | 1.1.1.1, 1.1.1.105 | SAG0160_RS120390 or QOR44_RS07990 [WP_001200719.1] or SAG0160_RS120385 | -
RETI1: Retinol Isomerase (11-Cis) | All-trans-Retinol <=> 11-cis-retinol | cytosol | 5.2.1.7 | tpiA [WP_000087883.1] | -
HMR_6671: Long-Chain-Alcohol O-Fatty-Acyltransferase | Palmitoyl-CoA (n-C16:0CoA) + 11-cis-retinol <=> 11-Cis-Retinyl-Palmitate + Coenzyme A | cytosol | 2.3.1.75, 2.3.1.76, 2.3.1.135 | SAG0160_RS116130 or WP_032455382.1 | -
RTNLAT: Acyl-CoA:retinol O-acyltransferase | Acyl coenzyme A + All-trans-Retinol <=> Retinyl Ester + Coenzyme A + proton | cytosol | - | SAG0160_RS116130 or WP_032455382.1 | -